Folate Metabolism in an organism or community that the file does not name
Subsystem of iJL208 with inactive CHTNDAe (jclachance/iJL208), a genome-scale metabolic model of an organism or community that the file does not name. It holds 5 reactions and 3 genes.

1. Dihydrofolate reductase (DHFOR2)
   7,8-Dihydrofolate + NADP+ ⇌ Folate + NADPH  (cytosol)
   Genes: Mfl383

2. Aminomethyltransferase (FOMETRi), EC 2.1.2.10
   5-Formyltetrahydrofolate + H+ ⇌ H2O + 5,10-Methenyltetrahydrofolate  (cytosol)

3. methenyltetrahydrofolate cyclohydrolase (MTHFC), EC 1.5.1.15, 3.5.4.9
   H2O + 5,10-Methenyltetrahydrofolate ⇌ 10-Formyltetrahydrofolate + H+  (cytosol)
   Genes: Mfl167

4. methylenetetrahydrofolate dehydrogenase (NADP) (MTHFD), EC 1.5.1.5
   5,10-Methylenetetrahydrofolate + NADP+ ⇌ 5,10-Methenyltetrahydrofolate + NADPH  (cytosol)
   Genes: Mfl167

5. 5-formethyltetrahydrofolate cyclo-ligase (FTHFCL), EC 6.3.3.2
   5-Formyltetrahydrofolate + ATP → ADP + 5,10-Methenyltetrahydrofolate + Phosphate  (cytosol)
   Genes: Mfl250